One subsystem of filtered-Reactions.tbl (DriesClose/Validation-PaRMMoSaHN), a genome-scale metabolic model of an organism or community that the file does not name: 4 reactions and 4 genes.

reaction | equation | compartment | EC | gene rule | PMID
N2-Acetyl-L-ornithine:2-oxoglutarate aminotransferase | 2-Oxoglutarate + N-Acetylornithine ⇌ L-Glutamate + 2-Acetamido-5-oxopentanoate | cytosol | 2.6.1.11, 2.6.1.69 | EGBHEG_08760 | -
Acetyl-CoA:L-glutamate N-acetyltransferase | L-Glutamate + Acetyl-CoA → H+ + CoA + N-Acetyl-L-glutamate | cytosol | 2.3.1.1 | EGBHEG_08770 | -
ATP:N-acetyl-L-glutamate 5-phosphotransferase | ATP + N-Acetyl-L-glutamate ⇌ ADP + n-acetylglutamyl-phosphate | cytosol | 2.7.2.8 | EGBHEG_08765 | -
N-acetyl-L-glutamate-5-semialdehyde:NADP+ 5-oxidoreductase (phosphrylating) | Phosphate + NADP + 2-Acetamido-5-oxopentanoate ⇌ H+ + NADPH + n-acetylglutamyl-phosphate | cytosol | 1.2.1.38 | EGBHEG_08775 | -

Genes: EGBHEG_08770, EGBHEG_08760, EGBHEG_08765, EGBHEG_08775

Subsystem: L-ornithine biosynthesis I